RAW264_7 (rutaolta/scientific_python): genome-scale metabolic model of Mus musculus
File RAW264_7.xml in the GitHub repository rutaolta/scientific_python.

The model has 1389 reactions, 1005 metabolites and 820 genes. Metabolites by compartment: cytoplasm 483, mitochondrion 191, extracellular 126, peroxisome 66, nucleus 50, endoplasmic_reticulum 48, lysosome 40, Golgi 1.

Subsystems (reactions, genes):
- Transport: 476, 187
- Extracellular: 228, 141
- Mitochondrial: 121, 24
- Nucleotides: 106, 48
- Exchange and demand reactions: 92, 0
- Carnitine shuttle: 52, 6
- Peroxisomal: 48, 0
- Endoplasmic Reticular: 31, 2
- Nuclear: 31, 0
- R Group Synthesis: 31, 0
- Tyrosine metabolism: 30, 30
- Glycerophospholipid Metabolism: 27, 43
- Valine: 26, 26
- Leucine: 26, 26
- and Isoleucine Metabolism: 26, 26
- Cholesterol Metabolism: 26, 24
- Pyruvate Metabolism: 25, 29
- Inositol Phosphate Metabolism: 25, 46
- Fatty acid oxidation: 24, 9
- Glycolysis/Gluconeogenesis: 21, 59
- Glycine: 21, 20
- Serine: 21, 20
- and Threonine Metabolism: 21, 20
- Folate Metabolism: 19, 10
- Urea cycle/amino group metabolism: 18, 16
- Fatty acid elongation: 17, 4
- Lysosomal: 16, 23
- Citric Acid Cycle: 16, 26
- Arginine and Proline Metabolism: 16, 11
- Sphingolipid Metabolism: 15, 11
- Pyrimidine Catabolism: 14, 14
- Tryptophan metabolism: 14, 15
- Pentose Phosphate Pathway: 14, 15
- Cysteine Metabolism: 13, 13
- Fatty acid activation: 13, 7
- Lysine Metabolism: 12, 8
- Glutamate metabolism: 11, 14
- Purine Catabolism: 11, 6
- IMP Biosynthesis: 10, 6
- Glyoxylate and Dicarboxylate Metabolism: 10, 22
- Vitamin A Metabolism: 10, 1
- Heme Biosynthesis: 9, 7
- Miscellaneous: 9, 23
- NAD Metabolism: 9, 7
- Glutathione Metabolism: 8, 13
- Pyrimidine Biosynthesis: 8, 6
- Alanine and Aspartate Metabolism: 7, 7
- peroxisome: 7, 4
- Taurine and hypotaurine metabolism: 6, 5
- Aminosugar Metabolism: 6, 9
- Ascorbate and Aldarate Metabolism: 6, 2
- Oxidative Phosphorylation: 6, 74
- Pentose and Glucuronate Interconversions: 6, 2
- Fructose and Mannose Metabolism: 6, 13
- Chondroitin sulfate degradation: 6, 4
- beta-Alanine metabolism: 5, 9
- Fatty Acid Metabolism: 5, 5
- ROS Detoxification: 5, 3
- Hyaluronan Metabolism: 5, 6
- Vitamin B6 Metabolism: 5, 3
- Propanoate Metabolism: 4, 8
- Methionine Metabolism: 4, 7
- N-Glycan Biosynthesis: 4, 1
- Galactose metabolism: 4, 5
- Starch and Sucrose Metabolism: 4, 6
- Histidine Metabolism: 4, 3
- C5-Branched dibasic acid metabolism: 4, 3
- Salvage Pathway: 3, 2
- Triacylglycerol Synthesis: 3, 9
- D-alanine metabolism: 3, 3
- Tetrahydrobiopterin: 3, 2
- Keratan sulfate degradation: 3, 4
- Heme Degradation: 2, 4
- Steroid Metabolism: 2, 3
- Vitamin D: 2, 0
- Thiamine Metabolism: 2, 1
- Reactions with no subsystem: 2, 0
- Butanoate Metabolism: 1, 1
- Golgi Apparatus: 1, 1
- Phenylalanine metabolism: 1, 1
- Tyr: 1, 1
- Phe: 1, 1
- Trp Biosynthesis: 1, 1
- Demand: 1, 0

Biomass reaction biomass: 0.396559 L-Alanine + 0.0114991 lysophosphatidic acid (homo sapiens) + 0.0486641 AMP + 0.325725 L-Arginine + 0.215408 L-Asparagine + 0.282759 L-Aspartate + 25.1735 ATP + 0.020931 Cholesterol + 0.0423732 CMP + 0.127154 L-Cysteine + 0.0036682 diacylglycerol (homo sapiens) + 0.0214953 dAMP + 0.0149374 dCMP + 0.0149374 dGMP + 0.0214953 dTMP + 0.280437 L-Glutamine + 0.424429 L-Glutamate + 0.366948 Glycine + 0.528028 glycogen; structure 2 (glycogenin-1;6-{7[1;4-Glc]; 4[1;4-Glc]}) + 0.0437109 GMP + 25.1735 H2O + 0.0134205 Hexadecanoate (n-C16:0) + 0.00338165 Hexadecenoate (n-C16:1) + 0.153863 L-Histidine + 0.259535 L-Isoleucine + 0.580614 L-Leucine + 0.351852 L-Lysine + 0.126574 L-Methionine + 0.00393147 octadecanoate (n-C18:0) + 0.00319809 octadecenoate (n-C18:1) + 0.00374169 phosphatidylinositol (homo sapiens) + 0.0315271 Phosphatidylcholine (homo sapiens) + 0.0211071 phosphatidylethanolamine (homo sapiens) + 0.00891802 phosphatidylglycerol (homo sapiens) + 0.214247 L-Phenylalanine + 0.346627 L-Proline + 0.00102465 phosphatidylserine (homo sapiens) + 0.476684 L-Serine + 0.00704971 sphingomyelin (homo sapiens) + 0.00274244 triacylglycerol (homo sapiens) + 0.303661 L-Threonine + 0.0696737 L-Tryptophan + 0.00113016 tetradecanoate (n-C14:0) + 0.156185 L-Tyrosine + 0.0460248 UMP + 0.347207 L-Valine => 25.1735 ADP + 25.1735 H+ + 25.1735 Phosphate